One subsystem of AGORA2 Cronobacter sakazakii 701, a genome-scale metabolic model of Cronobacter sakazakii 701, version 2.01: 10 reactions and 14 genes.

reaction | equation | compartment | EC | gene rule | PMID
adenylsuccinate lyase | N6-(1,2-Dicarboxyethyl)-AMP ⇌ AMP + Fumarate | cytosol | 4.3.2.2 | (BN129_RS08490 or WP_004387967.1) or (BN129_RS08490 or WP_004387967.1) | -
adenylosuccinate lyase | (S)-2-[5-Amino-1-(5-phospho-D-ribosyl)imidazole-4-carboxamido]succinate ⇌ 5-Amino-1-(5-Phospho-D-ribosyl)imidazole-4-carboxamide + Fumarate | cytosol | 4.3.2.2 | (BN129_RS08490 or WP_004387967.1) or (WP_004387967.1 or BN129_RS08490) | -
Phosphoribosylaminoimidazolecarboxamide Formyltransferase | 10-Formyltetrahydrofolate + 5-Amino-1-(5-Phospho-D-ribosyl)imidazole-4-carboxamide ⇌ 5-Formamido-1-(5-phospho-D-ribosyl)imidazole-4-carboxamide + 5,6,7,8-Tetrahydrofolate | cytosol | 2.1.2.3 | BN129_RS22875 and BN129_RS22875 | -
IMP Cyclohydrolase | H2O + IMP ⇌ 5-Formamido-1-(5-phospho-D-ribosyl)imidazole-4-carboxamide | cytosol | 2.1.2.3, 3.5.4.10 | BN129_RS22875 and BN129_RS22875 | -
Glutamine Phosphoribosyldiphosphate Amidotransferase | L-glutamine + H2O + 5-Phospho-alpha-D-ribose 1-diphosphate → L-glutamate + Diphosphate + 5-Phospho-beta-D-ribosylamine | cytosol | 2.4.2.14 | purF [WP_004386646.1] or BN129_RS15090 | -
Insosine Kinase | ATP + Inosine → ADP + H+ + IMP | cytosol | 2.7.1.73 | BN129_RS04815 | -
Phosphoribosylformylglycinamidine Synthase | ATP + N2-Formyl-N1-(5-phospho-D-ribosyl)glycinamide + L-glutamine + H2O → ADP + 2-(Formamido)-N1-(5-phospho-D-ribosyl)acetamidine + L-glutamate + H+ + phosphate | cytosol | 6.3.5.3 | (BN129_RS16145 or BN129_RS16140) and (BN129_RS16140 or BN129_RS16145) and unknown gene | -
phosphoribosylaminoimidazole synthase | ATP + 2-(Formamido)-N1-(5-phospho-D-ribosyl)acetamidine → ADP + 5-amino-1-(5-phospho-D-ribosyl)imidazole + 2 H+ + phosphate | cytosol | 6.3.3.1 | (BN129_RS15865 or WP_004386991.1) or (WP_004386991.1 or BN129_RS15865) | -
Phosphoribosylaminoimidazole carboxylase | 5-amino-1-(5-phospho-D-ribosyl)imidazole + ATP + Bicarbonate → 5-amino-1-(5-phospho-D-ribosyl)imidazole-4-carboxylate + ADP + H+ + phosphate | cytosol | 4.1.1.21 | (BN129_RS04990 or WP_007848114.1 or BN129_RS04985) and unknown gene | -
phosphoribosylaminoimidazolesuccinocarboxamide synthase | 5-amino-1-(5-phospho-D-ribosyl)imidazole-4-carboxylate + L-aspartate + ATP → (S)-2-[5-Amino-1-(5-phospho-D-ribosyl)imidazole-4-carboxamido]succinate + ADP + H+ + phosphate | cytosol | 6.3.2.6 | BN129_RS15805 or (WP_004386991.1 or BN129_RS15865) | -

Genes: BN129_RS08490, WP_004387967.1, BN129_RS22875, BN129_RS04990, WP_007848114.1, BN129_RS04985, purF, BN129_RS15090, BN129_RS04815, BN129_RS15865, WP_004386991.1, BN129_RS15805, BN129_RS16145, BN129_RS16140

Subsystem: Purine synthesis